GCA_040096145.1 (dienerlab/2026_strain_course): thiamine diphosphate biosynthesis II (Bacillus)
Organism: an organism or community that the file does not name
3 reactions and 2 genes.

1. 2-methyl-4-amino-5-hydroxymethylpyrimidine-diphosphate:4-methyl-5-(2-phosphoethyl)-thiazole 2-methyl-4-aminopyridine-5-methenyltransferase, EC 2.5.1.3
   4-Methyl-5--2-phosphoethyl-thiazole + 4-Amino-2-methyl-5-diphosphomethylpyrimidine => PPi + Thiamine phosphate  (cytosol)
   Genes: JBBMFH010000040_1_17
   KEGG R03223; MetaNetX MNXR104908

2. ATP:thiamin-phosphate phosphotransferase, EC 2.7.4.16
   H+ + ATP + Thiamine phosphate => TPP + ADP  (cytosol)
   Genes: JBBMFH010000006_1_17
   KEGG R00617; MetaNetX MNXR104907

3. thiamine-phosphate diphosphorylase, EC 2.5.1.3
   H+ + 4-Amino-2-methyl-5-diphosphomethylpyrimidine + 2-(2-Carboxy-4-methylthiazol-5-yl)ethyl phosphate => PPi + CO2 + Thiamine phosphate  (cytosol)
   Genes: JBBMFH010000040_1_17

Genes: JBBMFH010000006_1_17, JBBMFH010000040_1_17